MetaCyc:UDP-alpha-D-galacturonate biosynthesis II (from D-galacturonate) in an organism or community that the file does not name
Subsystem of Model Exported from COBRA Toolbox (emilpaulitz/PCM), a genome-scale metabolic model of an organism or community that the file does not name. It holds 5 reactions and 2 genes.

- Adenosine 5-triphosphate + H+, proton + D-Galacturonate → Adenosine 5-diphosphate + 1-Phospho-alpha-D-galacturonate in the chloroplast. ATP:D-galacturonate 1-phosphotransferase, no gene assigned. Evidence and GPR from Uniprot or BRENDA
- Uridine triphosphate + H+, proton + 1-Phospho-alpha-D-galacturonate → Diphosphate, Pyrophosphate + UDP-D-galacturonate in the chloroplast. UTP:1-phospho-alpha-D-galacturonate uridylyltransferase; (reversible), encoded by ATJea_3G29770. Imported from aragem model, gpr from Uniprot
- Diphosphate, Pyrophosphate + UDP-D-galacturonate → Uridine triphosphate + H+, proton + 1-Phospho-alpha-D-galacturonate in the chloroplast. UTP:1-phospho-alpha-D-galacturonate uridylyltransferase;, encoded by ATJea_3G29770. Imported from aragem model, gpr from Uniprot
- Uridine triphosphate + H+, proton + 1-Phospho-alpha-D-galacturonate → Diphosphate, Pyrophosphate + UDP-D-galacturonate in the chloroplast. UTP:1-phospho-alpha-D-galacturonate uridylyltransferase; (reversible), encoded by ATJea_3G51440. Imported from aragem model, gpr from Uniprot
- Diphosphate, Pyrophosphate + UDP-D-galacturonate → Uridine triphosphate + H+, proton + 1-Phospho-alpha-D-galacturonate in the chloroplast. UTP:1-phospho-alpha-D-galacturonate uridylyltransferase;, encoded by ATJea_3G51440. Imported from aragem model, gpr from Uniprot